Metabolic pathways - Poecilia reticulata (guppy) (part 10 of 13)
KEGG pathway pret01100
Organism: Poecilia reticulata (guppy) (Eukaryotes > Animals > Fishes > other Teleostei)
Genes are placed on KEGG's reference pathway by orthology. The organism may not use every step.

Further reactions:
iGb4-Cer + UDP-N-acetyl-D-galactosamine <=> (Gal)2 (GalNAc)2 (Glc)1 (Cer)1. UDP-N-acetyl-D-galactosamine + iGb4-Cer <=> UDP + G02977 (R11322, EC 2.4.1.88). Catalysed by globoside alpha-N-acetylgalactosaminyltransferase: 103462851, 103464991, gbgt1 (103469020).
Thomsen-Friedenreich antigen <=> Sialyl T antigen. CMP-N-acetylneuraminate + Thomsen-Friedenreich antigen <=> CMP + Sialyl T antigen (R05913, EC 2.4.3.4). Catalysed by beta-galactoside alpha-2,3-sialyltransferase (sialyltransferase 4A): 103472023; beta-galactoside alpha-2,3-sialyltransferase (sialyltransferase 4B): st3gal2 (103466810).
Sialyl T antigen <=> (Gal)1 (GalNAc)1 (Neu5Ac)2 (Ser/Thr)1. CMP-N-acetylneuraminate + Sialyl T antigen <=> CMP + G00027 (R05914, EC 2.4.3.3, 2.4.3.7). Catalysed by N-acetylgalactosaminide alpha-2,6-sialyltransferase (sialyltransferase 7C): st6galnac3 (103479928); N-acetylgalactosaminide alpha-2,6-sialyltransferase (sialyltransferase 7D): st6galnac4 (103473419); alpha-N-acetylgalactosaminide alpha-2,6-sialyltransferase (sialyltransferase 7A): 103481510, 103481511, 103481513; alpha-N-acetylgalactosaminide alpha-2,6-sialyltransferase (sialyltransferase 7B): st6galnac (103481773).
(GalNAc)1 (GlcNAc)1 (Ser/Thr)1 <=> (Gal)1 (GalNAc)1 (GlcNAc)1 (Ser/Thr)1. UDP-D-galactose + G00031 <=> UDP + G00032 (R07628, EC 2.4.1.-). Catalysed by beta-1,4-galactosyltransferase 5: b4galt5.
Biotin <=> Biotinyl-5'-AMP. ATP + Biotin <=> Diphosphate + Biotinyl-5'-AMP (R01074, EC 6.3.4.10, 6.3.4.11, 6.3.4.15, 6.3.4.9). Catalysed by biotin---protein ligase: hlcs (103476369).
Biotinyl-5'-AMP <=> Holo-[carboxylase]. Biotinyl-5'-AMP + Apo-[carboxylase] <=> AMP + Holo-[carboxylase] (R05145, EC 6.3.4.10, 6.3.4.11, 6.3.4.15, 6.3.4.9). Catalysed by biotin---protein ligase: hlcs.
HCO3- <=> CO2. HCO3- + H+ <=> CO2 + H2O (R10092, EC 4.2.1.1). Catalysed by carbonic anhydrase: ca7 (103462366), ca12 (103466568), ca5a (103466710), ca6 (103467196), car15 (103473730), ca14 (103478734), ca8 (103479300); carbonic anhydrase 2: 103456787; carbonic anhydrase 4: ca4b (103474140), ca4c (103475654), ca4a (103476057), ca15b (103481417), 103481418.
Starch <=> alpha-D-Glucose. Starch + H2O <=> D-Glucose + Starch (R01790, EC 3.2.1.3). Catalysed by maltase-glucoamylase: si.
Starch <=> Dextrin. Starch <=> Dextrin + Maltose (R02112, EC 3.2.1.1). Catalysed by alpha-amylase: 103479747, 103479748, 103479749.
Maltodextrin <=> Maltose. Maltodextrin + H2O <=> Maltose (R11262, EC 3.2.1.1). Catalysed by alpha-amylase: 103479747, 103479748, 103479749.
Maltose <=> D-Glucose. Maltose + H2O <=> 2 D-Glucose (R00028, EC 3.2.1.20). Catalysed by maltase-glucoamylase: si; lysosomal alpha-glucosidase: gaa, gaa2; neutral alpha-glucosidase C: ganc.
6-Pyruvoyltetrahydropterin <=> 6-Lactoyl-5,6,7,8-tetrahydropterin. 6-Lactoyl-5,6,7,8-tetrahydropterin + NADP+ <=> 6-Pyruvoyltetrahydropterin + NADPH + H+ (R04285, EC 1.1.1.184, 1.1.1.21). Catalysed by aldehyde reductase: 103459462; carbonyl reductase 1: cbr1 (103476570), 108166972.
6-Lactoyl-5,6,7,8-tetrahydropterin <=> Tetrahydrobiopterin. Tetrahydrobiopterin + NADP+ <=> 6-Lactoyl-5,6,7,8-tetrahydropterin + NADPH + H+ (R01813, EC 1.1.1.153). Catalysed by sepiapterin reductase: spra.
Tetrahydrobiopterin <=> Dihydrobiopterin. Dihydrobiopterin + NADH + H+ <=> Tetrahydrobiopterin + NAD+ (R01793, EC 1.5.1.34). Catalysed by dihydropteridine reductase: qdpra (103471853).
7,8-Dihydrobiopterin <=> Sepiapterin. 7,8-Dihydrobiopterin + NADP+ <=> Sepiapterin + NADPH + H+ (R02975, EC 1.1.1.153, 1.1.1.184). Catalysed by sepiapterin reductase: spra; carbonyl reductase 1: cbr1, 108166972.
Tetrahydrobiopterin <=> Dihydrobiopterin. Dihydrobiopterin + NADPH + H+ <=> Tetrahydrobiopterin + NADP+ (R01794, EC 1.5.1.34). Catalysed by dihydropteridine reductase: qdpra.
Tetrahydrobiopterin <=> 4a-Hydroxytetrahydrobiopterin. L-Phenylalanine + Tetrahydrobiopterin + Oxygen <=> L-Tyrosine + 4a-Hydroxytetrahydrobiopterin (R07211, EC 1.14.16.1). Catalysed by phenylalanine-4-hydroxylase: pah.
4a-Hydroxytetrahydrobiopterin <=> Dihydrobiopterin. 4a-Hydroxytetrahydrobiopterin <=> Dihydrobiopterin + H2O (R04734, EC 4.2.1.96). Catalysed by 4a-hydroxytetrahydrobiopterin dehydratase: pcbd2 (103459992), pcbd1 (103477117).
Tetrahydrobiopterin <=> 4a-Hydroxytetrahydrobiopterin. L-Tyrosine + Tetrahydrobiopterin + Oxygen <=> 3,4-Dihydroxy-L-phenylalanine + 4a-Hydroxytetrahydrobiopterin (R07212, EC 1.14.16.2). Catalysed by tyrosine 3-monooxygenase: th2, th.
Tetrahydrobiopterin <=> 4a-Hydroxytetrahydrobiopterin. L-Tryptophan + Tetrahydrobiopterin + Oxygen <=> 5-Hydroxy-L-tryptophan + 4a-Hydroxytetrahydrobiopterin (R07213, EC 1.14.16.4). Catalysed by tryptophan 5-monooxygenase: 103462259, tph2, tph1a.
Tetrahydrobiopterin <=> 6-(1'-Hydroxy-2'-oxopropyl)-tetrahydropterin. Tetrahydrobiopterin + NADP+ <=> 6-(1'-Hydroxy-2'-oxopropyl)-tetrahydropterin + NADPH + H+ (R11764, EC 1.1.1.21). Catalysed by aldehyde reductase: 103459462.
6-(1'-Hydroxy-2'-oxopropyl)-tetrahydropterin <=> 6-Pyruvoyltetrahydropterin. 6-(1'-Hydroxy-2'-oxopropyl)-tetrahydropterin + NADP+ <=> 6-Pyruvoyltetrahydropterin + NADPH + H+ (R11763, EC 1.1.1.153). Catalysed by sepiapterin reductase: spra.
Tetrahydrobiopterin <=> 7,8-Dihydrobiopterin. Tetrahydrobiopterin + NADP+ <=> 7,8-Dihydrobiopterin + NADPH + H+ (R11765, EC 1.5.1.3). Catalysed by dihydrofolate reductase: 103466197, dhfr.
Naringenin <=> Naringenin 7-O-beta-D-glucoside. Naringenin 7-O-beta-D-glucoside + H2O <=> Naringenin + beta-D-Glucose (R13081, EC 3.2.1.21). Catalysed by beta-glucosidase: gba3.
N-Acetylneuraminate <=> N-Acetyl-D-mannosamine. N-Acetylneuraminate <=> N-Acetyl-D-mannosamine + Pyruvate (R01811, EC 4.1.3.3). Catalysed by N-acetylneuraminate lyase: npl (103463623).
Tyramine <=> 4-Hydroxyphenylacetaldehyde. Tyramine + H2O + Oxygen <=> 4-Hydroxyphenylacetaldehyde + Ammonia + Hydrogen peroxide (R02382, EC 1.4.3.21, 1.4.3.4). Catalysed by monoamine oxidase: 103474005, maoa; primary-amine oxidase: aoc2.
Very-long-chain acyl-CoA <=> Very-long-chain trans-2,3-dehydroacyl-CoA. Very-long-chain acyl-CoA + NADP+ <=> Very-long-chain trans-2,3-dehydroacyl-CoA + NADPH + H+ (R10828, EC 1.3.1.93). Catalysed by very-long-chain enoyl-CoA reductase: tecra (103461005), tecrb (103461133), tecrl2a (103482281).
1,3-Diaminopropane <=> 3-Aminopropanal. 1,3-Diaminopropane + Oxygen + H2O <=> 3-Aminopropanal + Ammonia + Hydrogen peroxide (R03139, EC 1.4.3.21). Catalysed by primary-amine oxidase: aoc2.
(S)-4-Hydroxymandelonitrile <=> Dhurrin. Dhurrin + H2O <=> (S)-4-Hydroxymandelonitrile + beta-D-Glucose (R10035, EC 3.2.1.21). Catalysed by beta-glucosidase: gba3.
Sphinganine <=> Sphinganine 1-phosphate. ATP + Sphinganine <=> ADP + Sphinganine 1-phosphate (R02976, EC 2.7.1.91). Catalysed by sphingosine kinase: 103469144, sphk1, sphk2.
Sphinganine 1-phosphate <=> Ethanolamine phosphate. Sphinganine 1-phosphate <=> Ethanolamine phosphate + Hexadecanal (R02464, EC 4.1.2.27). Catalysed by sphinganine-1-phosphate aldolase: sgpl1.
Ethanolamine phosphate <=> Acetaldehyde. Ethanolamine phosphate + H2O <=> Acetaldehyde + Ammonia + Orthophosphate (R00748, EC 4.2.3.2). Catalysed by ethanolamine-phosphate phospho-lyase: etnppl (103480702).
Sphinganine <=> Dihydroceramide. Dihydroceramide + H2O <=> Fatty acid + Sphinganine (R06518, EC 3.5.1.23). Catalysed by dihydroceramidase: acer3 (103476144); acid ceramidase: asah1b; neutral ceramidase: asah2.
Sphinganine <=> Sphinganine 1-phosphate. Sphinganine 1-phosphate + H2O <=> Sphinganine + Orthophosphate (R06520, EC 3.1.3.4). Catalysed by phospholipid phosphatase: plpp2a, 103462875, plpp2b, plpp3, ppap2d, 103470110, plpp1a, 103478976; sphingosine-1-phosphate phosphatase 1: 103458086; sphingosine-1-phosphate phosphotase 2: sgpp2 (103474930).
Phytosphingosine <=> Phytoceramide. Phytoceramide + H2O <=> Fatty acid + Phytosphingosine (R06528, EC 3.5.1.23). Catalysed by acid ceramidase: asah1b; neutral ceramidase: asah2.
N-Acylsphingosine <=> Ceramide 1-phosphate. ATP + N-Acylsphingosine <=> ADP + Ceramide 1-phosphate (R01495, EC 2.7.1.138). Catalysed by ceramide kinase: cerk (103459525), 103465659, 103467319.
N-Acylsphingosine <=> Sphingosine. Acyl-CoA + Sphingosine <=> CoA + N-Acylsphingosine (R01496, EC 2.3.1.291, 2.3.1.297, 2.3.1.298, 2.3.1.299). Catalysed by sphingoid base N-stearoyltransferase: cers1; sphingoid base N-palmitoyltransferase: cers6, cers5, 103467553; very-long-chain ceramide synthase: 103464177, cers2a, cers2b, 103479311; very-long-chain ceramide synthase / ultra-long-chain ceramide synthase: cers3a, cers3b.
Sphingosine <=> Psychosine. UDP-alpha-D-galactose + Sphingosine <=> UDP + Psychosine (R01928, EC 2.4.1.47). Catalysed by ceramide galactosyltransferase: ugt8.
Sphingosine <=> Sphingosine 1-phosphate. Sphingosine 1-phosphate + H2O <=> Sphingosine + Orthophosphate (R06521, EC 3.1.3.4). Catalysed by phospholipid phosphatase: plpp2a, 103462875, plpp2b, plpp3, ppap2d, 103470110, plpp1a, 103478976; sphingosine-1-phosphate phosphatase 1: 103458086; sphingosine-1-phosphate phosphotase 2: sgpp2.
Sphingosine <=> Psychosine. Psychosine + H2O <=> D-Galactose + Sphingosine (R13179, EC 3.2.1.46). Catalysed by galactosylceramidase: galcb (103458970).
N-Acylsphingosine <=> Glucosylceramide. Glucosylceramide + H2O <=> D-Glucose + N-Acylsphingosine (R01498, EC 3.2.1.45). Catalysed by glucosylceramidase: gba1 (103478187); non-lysosomal glucosylceramidase: gba2 (103475958).
N-Acylsphingosine <=> Sphingomyelin. Sphingomyelin + H2O <=> N-Acylsphingosine + Choline phosphate (R02541, EC 3.1.4.12). Catalysed by sphingomyelin phosphodiesterase: smpd1 (103475516); sphingomyelin phosphodiesterase 2: smpd2b (103464706); sphingomyelin phosphodiesterase 3: smpd3 (103466286), smpd5 (103478589); sphingomyelin phosphodiesterase 4: smpd4 (103464236); ectonucleotide pyrophosphatase/phosphodiesterase family member 7: enpp7 (103469047), 103477493.
N-Acylsphingosine <=> Galactosylceramide. Galactosylceramide + H2O <=> D-Galactose + N-Acylsphingosine (R03617, EC 3.2.1.46). Catalysed by galactosylceramidase: galcb.
Galactosylceramide <=> GM4. Galactosylceramide + N-Acetylneuraminate <=> GM4 + H2O (R04018, EC 3.2.1.18). Catalysed by sialidase-1: neu1 (103472900); sialidase-2/3/4: 103468348, 103473216, 103473223, 103473224, 103473225, neu4 (103474668), neu3 (103475841).
Galactosylceramide <=> Sulfatide. Sulfatide + H2O <=> Galactosylceramide + Sulfate (R04856, EC 3.1.6.8). Catalysed by arylsulfatase A: arsa (103466033).
N-Acylsphingosine <=> Ceramide 1-phosphate. Ceramide 1-phosphate + H2O <=> N-Acylsphingosine + Orthophosphate (R06522, EC 3.1.3.4). Catalysed by phospholipid phosphatase: plpp2a, 103462875, plpp2b, plpp3, ppap2d, 103470110, plpp1a, 103478976; sphingosine-1-phosphate phosphatase 1: 103458086; sphingosine-1-phosphate phosphotase 2: sgpp2.
N-Acylsphingosine <=> Sphingomyelin. N-Acylsphingosine + Phosphatidylcholine <=> Sphingomyelin + 1,2-Diacyl-sn-glycerol (R08969, EC 2.7.8.27). Catalysed by sphingomyelin synthase / ceramide phosphoethanolamine synthase / phosphatidylethanolamine phospholipase C: sgms2a (103472709), sgms1a (103476797), 103480961.
S-(Hydroxymethyl)glutathione <=> S-Formylglutathione. S-(Hydroxymethyl)glutathione + NAD+ <=> S-Formylglutathione + NADH + H+ (R06983, EC 1.1.1.284). Catalysed by S-(hydroxymethyl)glutathione dehydrogenase / alcohol dehydrogenase: 103460524, 103460533, 103471823, 103471825, 108165964.
S-Formylglutathione <=> Formate. S-Formylglutathione + H2O <=> Formate + Glutathione (R00527, EC 3.1.2.12). Catalysed by S-formylglutathione hydrolase: esd (103481480).
(GlcNAc)2 (Man)5 (Asn)1 <=> (GlcNAc)3 (Man)5 (Asn)1. UDP-N-acetyl-D-glucosamine + G00012 <=> UDP + G00013 (R05983, EC 2.4.1.101). Catalysed by alpha-1,3-mannosyl-glycoprotein beta-1,2-N-acetylglucosaminyltransferase: mgat1b (103472139), mgat1a (103477744).
(GalNAc)2 (GlcA)1 (S)2 <=> DWA-2. G12336 + H2O <=> DWA-2 + N-Acetylgalactosamine 4-sulfate (R07825, EC 3.2.1.35). Catalysed by hyaluronoglucosaminidase: spam1, hyal4, 103460859, 103460860, hyal2a, hyal1, 103464614, 103464615, 103464627, 103465097, 103465101, hyal6, 103467131, hyal3.
Molybdoenzyme molybdenum cofactor <=> Thio-molybdenum cofactor. Molybdoenzyme molybdenum cofactor + L-Cysteine + Reduced acceptor + H+ <=> Thio-molybdenum cofactor + L-Alanine + H2O + Acceptor (R11583, EC 2.8.1.9). Catalysed by molybdenum cofactor sulfurtransferase: mocos (103477143).
Dopamine <=> 3,4-Dihydroxyphenylacetaldehyde. Dopamine + H2O + Oxygen <=> 3,4-Dihydroxyphenylacetaldehyde + Ammonia + Hydrogen peroxide (R04300, EC 1.4.3.21, 1.4.3.4). Catalysed by monoamine oxidase: 103474005, maoa; primary-amine oxidase: aoc2.
Dopamine <=> 3-Methoxytyramine. S-Adenosyl-L-methionine + Dopamine <=> S-Adenosyl-L-homocysteine + 3-Methoxytyramine (R04301, EC 2.1.1.6). Catalysed by catechol O-methyltransferase: comtb (103465535), tomt (103474474).
3-Methoxytyramine <=> 3-Methoxy-4-hydroxyphenylacetaldehyde. 3-Methoxytyramine + H2O + Oxygen <=> 3-Methoxy-4-hydroxyphenylacetaldehyde + Hydrogen peroxide + Ammonia (R04890, EC 1.4.3.4). Catalysed by monoamine oxidase: 103474005, maoa.
3-Methoxy-4-hydroxyphenylacetaldehyde <=> Homovanillate. 3-Methoxy-4-hydroxyphenylacetaldehyde + NAD+ + H2O <=> Homovanillate + NADH + H+ (R04888, EC 1.2.1.5). Catalysed by aldehyde dehydrogenase (NAD(P)+): aldh3b1, aldh3b4.
Homovanillate <=> 3,4-Dihydroxyphenylacetate. S-Adenosyl-L-methionine + 3,4-Dihydroxyphenylacetate <=> S-Adenosyl-L-homocysteine + Homovanillate (R03304, EC 2.1.1.6). Catalysed by catechol O-methyltransferase: comtb, tomt.
3-Methoxy-4-hydroxyphenylacetaldehyde <=> Homovanillate. 3-Methoxy-4-hydroxyphenylacetaldehyde + NADP+ + H2O <=> Homovanillate + NADPH + H+ (R04889, EC 1.2.1.5). Catalysed by aldehyde dehydrogenase (NAD(P)+): aldh3b1, aldh3b4.
gamma-L-Glutamyl-L-cysteine <=> 5-Oxoproline + L-Cysteine (R02743, EC 4.3.2.9). Catalysed by gamma-glutamylcyclotransferase: ggcta (103472371), ggctb (103478774).
5-Oxoproline <=> L-Glutamate. ATP + 5-Oxoproline + 2 H2O <=> ADP + Orthophosphate + L-Glutamate (R00251, EC 3.5.2.9). Catalysed by 5-oxoprolinase (ATP-hydrolysing): oplah (103482438).
Propanoate <=> Propanoyl-CoA. ATP + Propanoate + CoA <=> AMP + Diphosphate + Propanoyl-CoA (R00925, EC 6.2.1.1, 6.2.1.17). Catalysed by acetyl-CoA synthetase: acss1, acss2, acss2l; propionyl-CoA synthetase: acss3 (103459127).
D-Tagatose 6-phosphate <=> D-Tagatose 1,6-bisphosphate. D-Tagatose 6-phosphate + ATP <=> D-Tagatose 1,6-bisphosphate + ADP (R03236, EC 2.7.1.11). Catalysed by 6-phosphofructokinase 1: pfkla, 103465370, pfkma, pfkp, pfkpa.
D-Tagatose 6-phosphate <=> D-Tagatose 1,6-bisphosphate. CTP + D-Tagatose 6-phosphate <=> CDP + D-Tagatose 1,6-bisphosphate (R03237, EC 2.7.1.11). Catalysed by 6-phosphofructokinase 1: pfkla, 103465370, pfkma, pfkp, pfkpa.
D-Tagatose 6-phosphate <=> D-Tagatose 1,6-bisphosphate. UTP + D-Tagatose 6-phosphate <=> UDP + D-Tagatose 1,6-bisphosphate (R03238, EC 2.7.1.11). Catalysed by 6-phosphofructokinase 1: pfkla, 103465370, pfkma, pfkp, pfkpa.
D-Tagatose 6-phosphate <=> D-Tagatose 1,6-bisphosphate. ITP + D-Tagatose 6-phosphate <=> IDP + D-Tagatose 1,6-bisphosphate (R03239, EC 2.7.1.11). Catalysed by 6-phosphofructokinase 1: pfkla, 103465370, pfkma, pfkp, pfkpa.
D-myo-Inositol 1,4,5-trisphosphate <=> 1D-myo-Inositol 1,4-bisphosphate. D-myo-Inositol 1,4,5-trisphosphate + H2O <=> 1D-myo-Inositol 1,4-bisphosphate + Orthophosphate (R03394, EC 3.1.3.56). Catalysed by inositol polyphosphate 5-phosphatase INPP5A: inpp5l; inositol polyphosphate 5-phosphatase INPP5J/K: inpp5jb, inpp5ja, inpp5ka, inpp5kb.
1D-myo-Inositol 1,4-bisphosphate <=> myo-Inositol 4-phosphate. 1D-myo-Inositol 1,4-bisphosphate + H2O <=> myo-Inositol 4-phosphate + Orthophosphate (R03393, EC 3.1.3.57). Catalysed by inositol polyphosphate 1-phosphatase: inpp1.
myo-Inositol 4-phosphate <=> myo-Inositol. myo-Inositol 4-phosphate + H2O <=> myo-Inositol + Orthophosphate (R01186, EC 3.1.3.25). Catalysed by myo-inositol-1(or 4)-monophosphatase: impa2, 103456804, impa1.
D-myo-Inositol 1,4,5-trisphosphate <=> 1D-myo-Inositol 1,3,4,5-tetrakisphosphate. 1D-myo-Inositol 1,3,4,5-tetrakisphosphate + H2O <=> D-myo-Inositol 1,4,5-trisphosphate + Orthophosphate (R03434, EC 3.1.3.62). Catalysed by multiple inositol-polyphosphate phosphatase / 2,3-bisphosphoglycerate 3-phosphatase: 103476795, 103476796, minpp1b.
1D-myo-Inositol 1,3,4,5-tetrakisphosphate <=> 1D-myo-Inositol 1,3,4-trisphosphate. ATP + 1D-myo-Inositol 1,3,4-trisphosphate <=> ADP + 1D-myo-Inositol 1,3,4,5-tetrakisphosphate (R03428, EC 2.7.1.159). Catalysed by inositol-1,3,4-trisphosphate 5/6-kinase / inositol-tetrakisphosphate 1-kinase: itpk1b.
D-myo-Inositol 1,4,5-trisphosphate <=> 1D-myo-Inositol 1,4,5,6-tetrakisphosphate. ATP + D-myo-Inositol 1,4,5-trisphosphate <=> ADP + 1D-myo-Inositol 1,4,5,6-tetrakisphosphate (R05800, EC 2.7.1.151). Catalysed by inositol-polyphosphate multikinase: ipmkb.
1D-myo-Inositol 1,4,5,6-tetrakisphosphate <=> 1D-myo-Inositol 1,3,4,5,6-pentakisphosphate. ATP + 1D-myo-Inositol 1,4,5,6-tetrakisphosphate <=> ADP + 1D-myo-Inositol 1,3,4,5,6-pentakisphosphate (R05801, EC 2.7.1.151). Catalysed by inositol-polyphosphate multikinase: ipmkb.
Putrescine <=> 4-Aminobutyraldehyde. Putrescine + Oxygen + H2O <=> 4-Aminobutyraldehyde + Ammonia + Hydrogen peroxide (R01151, EC 1.4.3.22). Catalysed by diamine oxidase: aoc1.
4-Aminobutyraldehyde <=> 4-Aminobutanoate. 4-Aminobutyraldehyde + NADP+ + H2O <=> 4-Aminobutanoate + NADPH + H+ (R01986, EC 1.2.1.3). Catalysed by aldehyde dehydrogenase (NAD+): aldh16a1, 103474340, aldh3a2b, aldh2; aldehyde dehydrogenase family 9 member A1: aldh9a1a.1, aldh9a1b; aldehyde dehydrogenase family 7 member A1: aldh7a1.
4-Aminobutyraldehyde <=> 4-Aminobutanoate. 4-Aminobutyraldehyde + NAD+ + H2O <=> 4-Aminobutanoate + NADH + H+ (R02549, EC 1.2.1.3). Catalysed by aldehyde dehydrogenase (NAD+): aldh16a1, 103474340, aldh3a2b, aldh2; aldehyde dehydrogenase family 9 member A1: aldh9a1a.1, aldh9a1b; aldehyde dehydrogenase family 7 member A1: aldh7a1.
N-Methylputrescine <=> 1-Methylpyrrolinium. N-Methylputrescine + Oxygen + H+ <=> 1-Methylpyrrolinium + Hydrogen peroxide + Ammonia (R04027, EC 1.4.3.21). Catalysed by primary-amine oxidase: aoc2.
Putrescine <=> N-Acetylputrescine. Acetyl-CoA + Putrescine <=> CoA + N-Acetylputrescine (R01154, EC 2.3.1.57). Catalysed by diamine N-acetyltransferase: sat1 (103456993), 103475420, sat2b (103475794), sat2 (103480524).
Spermidine <=> Spermine. S-Adenosylmethioninamine + Spermidine <=> 5'-Methylthioadenosine + Spermine (R02869, EC 2.5.1.22). Catalysed by spermine synthase: sms (103475438).
5-Hydroxy-L-tryptophan <=> 5-Hydroxy-N-formylkynurenine. 5-Hydroxy-L-tryptophan + Oxygen <=> 5-Hydroxy-N-formylkynurenine (R02702, EC 1.13.11.52). Catalysed by indoleamine 2,3-dioxygenase: ido1, 103476765.
5-Hydroxy-N-formylkynurenine <=> 5-Hydroxykynurenine. 5-Hydroxy-N-formylkynurenine + H2O <=> 5-Hydroxykynurenine + Formate (R04911, EC 3.5.1.9). Catalysed by arylformamidase: afmid.
L-Noradrenaline <=> 3,4-Dihydroxymandelaldehyde. L-Noradrenaline + H2O + Oxygen <=> 3,4-Dihydroxymandelaldehyde + Ammonia + Hydrogen peroxide (R02532, EC 1.4.3.4). Catalysed by monoamine oxidase: 103474005, maoa.
3,4-Dihydroxymandelaldehyde <=> L-Adrenaline. L-Adrenaline + H2O + Oxygen <=> 3,4-Dihydroxymandelaldehyde + Methylamine + Hydrogen peroxide (R02919, EC 1.4.3.4). Catalysed by monoamine oxidase: 103474005, maoa.
L-Adrenaline <=> L-Metanephrine. S-Adenosyl-L-methionine + L-Adrenaline <=> S-Adenosyl-L-homocysteine + L-Metanephrine (R02920, EC 2.1.1.6). Catalysed by catechol O-methyltransferase: comtb, tomt.
L-Metanephrine <=> 3-Methoxy-4-hydroxyphenylglycolaldehyde. L-Metanephrine + H2O + Oxygen <=> 3-Methoxy-4-hydroxyphenylglycolaldehyde + Hydrogen peroxide + Methylamine (R04894, EC 1.4.3.4). Catalysed by monoamine oxidase: 103474005, maoa.
3-Methoxy-4-hydroxyphenylglycolaldehyde <=> 3-Methoxy-4-hydroxymandelate. 3-Methoxy-4-hydroxyphenylglycolaldehyde + NAD+ + H2O <=> 3-Methoxy-4-hydroxymandelate + NADH + H+ (R04891, EC 1.2.1.5). Catalysed by aldehyde dehydrogenase (NAD(P)+): aldh3b1, aldh3b4.
3-Methoxy-4-hydroxyphenylglycolaldehyde <=> 3-Methoxy-4-hydroxymandelate. 3-Methoxy-4-hydroxyphenylglycolaldehyde + NADP+ + H2O <=> 3-Methoxy-4-hydroxymandelate + NADPH + H+ (R04892, EC 1.2.1.5). Catalysed by aldehyde dehydrogenase (NAD(P)+): aldh3b1, aldh3b4.
3,4-Dihydroxymandelaldehyde <=> 3,4-Dihydroxyphenylethyleneglycol. 3,4-Dihydroxyphenylethyleneglycol + NAD+ <=> 3,4-Dihydroxymandelaldehyde + NADH + H+ (R04880, EC 1.1.1.1). Catalysed by S-(hydroxymethyl)glutathione dehydrogenase / alcohol dehydrogenase: 103460524, 103460533, 103471823, 103471825, 108165964.
3,4-Dihydroxyphenylethyleneglycol <=> 3-Methoxy-4-hydroxyphenylethyleneglycol. S-Adenosyl-L-methionine + 3,4-Dihydroxyphenylethyleneglycol <=> S-Adenosyl-L-homocysteine + 3-Methoxy-4-hydroxyphenylethyleneglycol (R04881, EC 2.1.1.6). Catalysed by catechol O-methyltransferase: comtb, tomt.
3,4-Dihydroxymandelaldehyde <=> 3,4-Dihydroxymandelate. 3,4-Dihydroxymandelaldehyde + NAD+ + H2O <=> 3,4-Dihydroxymandelate + NADH + H+ (R04882, EC 1.2.1.5). Catalysed by aldehyde dehydrogenase (NAD(P)+): aldh3b1, aldh3b4.
3,4-Dihydroxymandelate <=> 3-Methoxy-4-hydroxymandelate. S-Adenosyl-L-methionine + 3,4-Dihydroxymandelate <=> S-Adenosyl-L-homocysteine + 3-Methoxy-4-hydroxymandelate (R04887, EC 2.1.1.6). Catalysed by catechol O-methyltransferase: comtb, tomt.
3,4-Dihydroxymandelaldehyde <=> 3,4-Dihydroxymandelate. 3,4-Dihydroxymandelaldehyde + NADP+ + H2O <=> 3,4-Dihydroxymandelate + NADPH + H+ (R04883, EC 1.2.1.5). Catalysed by aldehyde dehydrogenase (NAD(P)+): aldh3b1, aldh3b4.
L-Noradrenaline <=> L-Normetanephrine. S-Adenosyl-L-methionine + L-Noradrenaline <=> S-Adenosyl-L-homocysteine + L-Normetanephrine (R02534, EC 2.1.1.6). Catalysed by catechol O-methyltransferase: comtb, tomt.
L-Normetanephrine <=> 3-Methoxy-4-hydroxyphenylglycolaldehyde. L-Normetanephrine + H2O + Oxygen <=> 3-Methoxy-4-hydroxyphenylglycolaldehyde + Ammonia + Hydrogen peroxide (R04893, EC 1.4.3.4). Catalysed by monoamine oxidase: 103474005, maoa.
L-Glutamate 5-semialdehyde <=> L-Glutamate. L-Glutamate 5-semialdehyde + NAD+ + H2O <=> L-Glutamate + NADH + H+ (R00245, EC 1.2.1.88). Catalysed by 1-pyrroline-5-carboxylate dehydrogenase: aldh4a1.
3'-Phosphoadenylyl sulfate <=> Adenylyl sulfate. 3'-Phosphoadenylyl sulfate + H2O <=> Adenylyl sulfate + Orthophosphate (R00508, EC 3.1.3.7). Catalysed by 3'(2'), 5'-bisphosphate nucleotidase: bpnt1 (103457365); Golgi-resident PAP phosphatase: bpnt2 (103479296).
D-Galactose <=> Galactitol. D-Galactose + NADH + H+ <=> Galactitol + NAD+ (R01093, EC 1.1.1.21). Catalysed by aldehyde reductase: 103459462.
D-Galactose <=> Galactitol. D-Galactose + NADPH + H+ <=> Galactitol + NADP+ (R01095, EC 1.1.1.21). Catalysed by aldehyde reductase: 103459462.
UDP-alpha-D-galactose <=> Lactose. UDP-alpha-D-galactose + D-Glucose <=> UDP + Lactose (R00503, EC 2.4.1.22). Catalysed by beta-1,4-galactosyltransferase 1: 103456521, 103457015, 103457016, 103457033, 103457329, b4galt1l; beta-1,4-galactosyltransferase 2: b4galt2.
Lactose <=> alpha-D-Glucose + D-Galactose. Lactose + H2O <=> alpha-D-Glucose + D-Galactose (R01678, EC 3.2.1.108, 3.2.1.23). Catalysed by lactase-phlorizin hydrolase: 103461729; beta-galactosidase: glb1.
Raffinose <=> Sucrose. Raffinose + H2O <=> D-Galactose + Sucrose (R01103, EC 3.2.1.22). Catalysed by alpha-galactosidase: gla (103471529).
Melibiose <=> D-Glucose. Melibiose + H2O <=> D-Galactose + D-Glucose (R01101, EC 3.2.1.22). Catalysed by alpha-galactosidase: gla.
D-Gal alpha 1->6D-Gal alpha 1->6D-Glucose <=> D-Galactose. D-Gal alpha 1->6D-Gal alpha 1->6D-Glucose + H2O <=> D-Galactose + Melibiose (R05549, EC 3.2.1.22). Catalysed by alpha-galactosidase: gla.
Raffinose <=> Stachyose. Stachyose + H2O <=> Raffinose + D-Galactose (R03634, EC 3.2.1.22). Catalysed by alpha-galactosidase: gla.
1-Alkyl-2-acylglycerol <=> 1-Alkyl-2-acylglycerophosphoethanolamine. CDP-ethanolamine + 1-Alkyl-2-acylglycerol <=> CMP + 1-Alkyl-2-acylglycerophosphoethanolamine (R06364, EC 2.7.8.1). Catalysed by ethanolaminephosphotransferase: selenoi; choline/ethanolamine phosphotransferase: cept1b.
sn-Glycerol 3-phosphate <=> Glycerone phosphate. sn-Glycerol 3-phosphate + NAD+ <=> Glycerone phosphate + NADH + H+ (R00842, EC 1.1.1.8). Catalysed by glycerol-3-phosphate dehydrogenase (NAD+): gpd1 (103464660), 103467628, 103473542.
sn-Glycerol 3-phosphate <=> Glycerol. ATP + Glycerol <=> ADP + sn-Glycerol 3-phosphate (R00847, EC 2.7.1.30). Catalysed by glycerol kinase: 103460843, gk (103477700).
sn-Glycerol 3-phosphate <=> Glycerone phosphate. sn-Glycerol 3-phosphate + FAD <=> Glycerone phosphate + FADH2 (R00848, EC 1.1.5.3). Catalysed by glycerol-3-phosphate dehydrogenase: gpd2 (103473778).
Acylglycerone phosphate <=> O-Alkylglycerone phosphate. Acylglycerone phosphate + Long-chain alcohol <=> O-Alkylglycerone phosphate + Long-chain acid anion (R04311, EC 2.5.1.26). Catalysed by alkyldihydroxyacetonephosphate synthase: agps (103458178).
1-Alkyl-2-acetyl-sn-glycerol <=> 2-Acetyl-1-alkyl-sn-glycero-3-phosphocholine. CDP-choline + 1-Alkyl-2-acetyl-sn-glycerol <=> CMP + 2-Acetyl-1-alkyl-sn-glycero-3-phosphocholine (R04321, EC 2.7.8.2). Catalysed by diacylglycerol cholinephosphotransferase: chpt1; choline/ethanolamine phosphotransferase: cept1b.
2-Acetyl-1-alkyl-sn-glycero-3-phosphocholine <=> 1-Organyl-2-lyso-sn-glycero-3-phosphocholine. Acetyl-CoA + 1-Organyl-2-lyso-sn-glycero-3-phosphocholine <=> CoA + 2-Acetyl-1-alkyl-sn-glycero-3-phosphocholine (R03437, EC 2.3.1.67). Catalysed by lysophosphatidylcholine acyltransferase / lyso-PAF acetyltransferase: lpcat2 (103462669), lpcat1 (103472058), 103478378; lysophospholipid acyltransferase: lpcat4 (103480372).
1-Organyl-2-lyso-sn-glycero-3-phosphocholine <=> 1-Radyl-2-acyl-sn-glycero-3-phosphocholine. Acyl-CoA + 1-Organyl-2-lyso-sn-glycero-3-phosphocholine <=> CoA + 1-Radyl-2-acyl-sn-glycero-3-phosphocholine (R03438, EC 2.3.1.23). Catalysed by lysophosphatidylcholine acyltransferase / lyso-PAF acetyltransferase: lpcat2, lpcat1, 103478378.
1-Organyl-2-lyso-sn-glycero-3-phosphocholine <=> 1-Radyl-2-acyl-sn-glycero-3-phosphocholine. 1-Radyl-2-acyl-sn-glycero-3-phosphocholine + H2O <=> 1-Organyl-2-lyso-sn-glycero-3-phosphocholine + Carboxylate (R07387, EC 3.1.1.4). Catalysed by secretory phospholipase A2: 103463466, pla2g10, 103469697, 103469701, 103470556, pla2g12a, pla2g3, 103473985, proca1, pla2g12b; phospholipase B1, membrane-associated: 103457367, 103457942, plb1; cytosolic phospholipase A2: pla2g4c, pla2g4ab; calcium-independent phospholipase A2: pla2g6; HRAS-like suppressor 3: 103458162, 103470633, 103470787, 103471427.
2-Acetyl-1-alkyl-sn-glycero-3-phosphocholine <=> 1-Organyl-2-lyso-sn-glycero-3-phosphocholine. 2-Acetyl-1-alkyl-sn-glycero-3-phosphocholine + H2O <=> 1-Organyl-2-lyso-sn-glycero-3-phosphocholine + Acetate (R04452, EC 3.1.1.47). Catalysed by platelet-activating factor acetylhydrolase: pla2g7 (103457791); platelet-activating factor acetylhydrolase IB subunit alpha: pafah1b1a (103474550), 103475636; platelet-activating factor acetylhydrolase IB subunit beta/gamma: pafah1b2 (103475739), pafah1b3 (103477931).
1,2-Diacyl-sn-glycerol <=> Phosphatidate. ATP + 1,2-Diacyl-sn-glycerol <=> ADP + Phosphatidate (R02240, EC 2.7.1.107). Catalysed by diacylglycerol kinase (ATP): dgkg (103456934), dgki (103459161), dgke (103463639), dgkab (103465294), dgkzb (103466799), dgkaa (103467780), dgkq (103471800), dgkd (103475254), dgkb (103477679), si:dkey-172j4.3 (103480392), dgkh (103481767).
N-Acetyl-D-glucosamine 6-phosphate <=> D-Glucosamine 6-phosphate. N-Acetyl-D-glucosamine 6-phosphate + H2O <=> D-Glucosamine 6-phosphate + Acetate (R02059, EC 3.5.1.25). Catalysed by N-acetylglucosamine-6-phosphate deacetylase: amdhd2 (103469491).
cis-4-Hydroxy-D-proline <=> 1-Pyrroline-4-hydroxy-2-carboxylate. cis-4-Hydroxy-D-proline + Oxygen <=> 1-Pyrroline-4-hydroxy-2-carboxylate + Hydrogen peroxide (R04221, EC 1.4.3.3). Catalysed by D-amino-acid oxidase: dao.
3-(Methylthio)propanoate <=> 1,2-Dihydroxy-5-(methylthio)pent-1-en-3-one. 1,2-Dihydroxy-5-(methylthio)pent-1-en-3-one + Oxygen <=> 3-(Methylthio)propanoate + Formate + CO (R07363, EC 1.13.11.53). Catalysed by 1,2-dihydroxy-3-keto-5-methylthiopentene dioxygenase: adi1.
Ethylene oxide <=> Ethylene glycol. Ethylene oxide + H2O <=> Ethylene glycol (R05842, EC 3.3.2.10). Catalysed by soluble epoxide hydrolase / lipid-phosphate phosphatase: ephx2 (103456621).
Phytic acid <=> 1-Diphosinositol pentakisphosphate. ATP + Phytic acid <=> ADP + 1-Diphosinositol pentakisphosphate (R05799, EC 2.7.4.24). Catalysed by inositol-hexakisphosphate/diphosphoinositol-pentakisphosphate 1-kinase: ppip5k1a (103462967), ppip5k1b (103465685).
1-Diphosinositol pentakisphosphate <=> 1D-myo-Inositol 1,5-bis(diphosphate) 2,3,4,6-tetrakisphosphate. ATP + 1-Diphosinositol pentakisphosphate <=> ADP + 1D-myo-Inositol 1,5-bis(diphosphate) 2,3,4,6-tetrakisphosphate (R10548, EC 2.7.4.21). Catalysed by inositol-hexakisphosphate 5-kinase: ip6k1 (103464323), 103465070, ip6k2b (103465232).
Phytic acid <=> 5-PP-InsP5. ATP + Phytic acid <=> ADP + 5-PP-InsP5 (R09087, EC 2.7.4.21). Catalysed by inositol-hexakisphosphate 5-kinase: ip6k1, 103465070, ip6k2b.
5-PP-InsP5 <=> 1D-myo-Inositol 1,5-bis(diphosphate) 2,3,4,6-tetrakisphosphate. ATP + 5-PP-InsP5 <=> ADP + 1D-myo-Inositol 1,5-bis(diphosphate) 2,3,4,6-tetrakisphosphate (R08964, EC 2.7.4.24). Catalysed by inositol-hexakisphosphate/diphosphoinositol-pentakisphosphate 1-kinase: ppip5k1a, ppip5k1b.
Calcidiol <=> Secalciferol. Calcidiol + 2 Reduced adrenal ferredoxin + 2 H+ + Oxygen <=> Secalciferol + 2 Oxidized adrenal ferredoxin + H2O (R09516, EC 1.14.15.16). Catalysed by vitamin D3 24-hydroxylase: cyp24a1 (103464673).
Calcitriol <=> Calcitetrol. Calcitriol + 2 Reduced adrenal ferredoxin + 2 H+ + Oxygen <=> Calcitetrol + 2 Oxidized adrenal ferredoxin + H2O (R09515, EC 1.14.15.16). Catalysed by vitamin D3 24-hydroxylase: cyp24a1.
1-Acylglycerol <=> 1-Acyl-sn-glycerol 3-phosphate. ATP + 1-Acylglycerol <=> ADP + 1-Acyl-sn-glycerol 3-phosphate (R02757, EC 2.7.1.94). Catalysed by acylglycerol kinase: agk (103481187).
